One subsystem of Gut microbiome atlas model msp_0349, a genome-scale metabolic model of Bacteroides sp. An19 & An51A & An269 & An279 & CAG:702 (metagenomic species pangenome msp_0349): 14 reactions.
The model file names no subsystems; reactions are grouped by the subsystem or pathway that their identifiers have in BiGG, VMH, KEGG or MetaCyc, so a group may be only a fragment of its pathway.

reaction | equation | compartment | EC | gene rule | PMID
ATP:D-ribose 5-phosphotransferase | ATP + D-Ribose => ADP + ribose-5-phosphate | cytosol | 2.7.1.15 | - | -
ATP:D-ribose-5-phosphate pyrophosphotransferase | ATP + ribose-5-phosphate => AMP + PRPP | cytosol | 2.7.6.1 | - | -
D-Ribose-5-phosphate ketol-isomerase | ribose-5-phosphate <=> D-Ribulose5-phosphate | cytosol | 5.3.1.6 | - | -
D-Ribulose-5-phosphate 3-epimerase | D-Ribulose5-phosphate <=> D-Xylulose5-phosphate | cytosol | 5.1.3.1 | - | -
D-Ribose 1,5-phosphomutase | Ribose 1-phosphate <=> ribose-5-phosphate | cytosol | 5.4.2.2, 5.4.2.7 | - | -
ATP:2-dehydro-3-deoxy-D-gluconate 6-phosphotransferase | ATP + 2-keto-3-deoxygluconate => ADP + 2-Keto-3-deoxy-6-phosphogluconate | cytosol | 2.7.1.45 | - | -
2-dehydro-3-deoxy-D-gluconate-6-phosphate | 2-Keto-3-deoxy-6-phosphogluconate <=> Pyruvate + Glyceraldehyde3-phosphate | cytosol | 4.1.2.14 | - | -
2-Deoxy-D-ribose-5-phosphate acetaldehyde-lyase | deoxyribose-5-phosphate <=> Acetaldehyde + Glyceraldehyde3-phosphate | cytosol | 4.1.2.4 | - | -
Sedoheptulose-7-phosphate:D-glyceraldehyde-3-phosphate | Glyceraldehyde3-phosphate + Sedoheptulose7-phosphate => ribose-5-phosphate + D-Xylulose5-phosphate | cytosol | 2.2.1.1 | - | -
Sedoheptulose-7-phosphate:D-glyceraldehyde-3-phosphate | Glyceraldehyde3-phosphate + Sedoheptulose7-phosphate <=> D-fructose-6-phosphate + D-Erythrose4-phosphate | cytosol | 2.2.1.2 | - | -
ATP:D-Gluconate 6-phosphotransferase | ATP + GLCN => ADP + 6-Phospho-D-gluconate | cytosol | 2.7.1.12 | - | -
2-Deoxy-D-ribose 1-phosphate 1,5-phosphomutase | deoxyribose-1-phosphate <=> deoxyribose-5-phosphate | cytosol | 5.4.2.7 | - | -
Deoxyribokinase | ADP + deoxyribose-5-phosphate <=> ATP + Thyminose | cytosol | 2.7.1.15 | - | -
glycerate kinase | ATP + Glycerate => ADP + 2-Phospho-D-glycerate | cytosol | 2.7.1.31 | - | -

Subsystem: Pentose phosphate pathway